One subsystem of blankName (saracardoso/Metabolic_Models), a genome-scale metabolic model of Homo sapiens: 4034 reactions and 586 genes (part 15 of 21).

2845. Transport of Acetyl-Alanine
   N-acetyl-L-alanine [cytosol] -> N-acetyl-L-alanine [extracellular] Closed in the default model.

2846. Transport of N-Acetyl-L-Asparagine
   N-acetyl-L-asparagine [cytosol] -> N-acetyl-L-asparagine [extracellular] Closed in the default model.

2847. Transport for Beta-Hydroxy-Beta-Methylbutyrate
   beta-hydroxy-beta-methylbutyrate [cytosol] <-> beta-hydroxy-beta-methylbutyrate [extracellular]

2848. Transport of 6-Trans-Leukotriene B4, Active Transport
   6-trans-LTB4 [cytosol] + ATP [cytosol] + H2O [cytosol] -> ADP [cytosol] + H+ [cytosol] + Pi [cytosol] + 6-trans-LTB4 [extracellular]
   Evidence: PMID 7966417

2849. Transport of Cis, Cis-11, 14-Eicosadienoyl Coenzyme A, Active Transport
   ATP [cytosol] + H2O [cytosol] + Cis,Cis-11,14-Eicosadienoic Acid [cytosol] -> ADP [cytosol] + H+ [cytosol] + Pi [cytosol] + Cis,Cis-11,14-Eicosadienoic Acid [extracellular]
   Evidence: PMID 24653705, 9831619, 5555776, 23104810 Closed in the default model.

2850. Transport of Cis, Cis-11, 14-Eicosadienoyl Coenzyme A, Diffusion
   Cis,Cis-11,14-Eicosadienoic Acid [cytosol] <-> Cis,Cis-11,14-Eicosadienoic Acid [extracellular]

2851. Transport of Androsterone Sulfate
   androsterone sulfate [cytosol] <-> androsterone sulfate [extracellular]
   Evidence: PMID 20649839, 16317684

2852. Transport of 5, 12, 20-Trihete, Active Transport
   5,12,20-TriHETE [cytosol] + ATP [cytosol] + H2O [cytosol] -> ADP [cytosol] + H+ [cytosol] + Pi [cytosol] + 5,12,20-TriHETE [extracellular]
   Evidence: PMID 7966417 Closed in the default model.

2853. Transport of Leukotriene B5, Active Transport
   ATP [cytosol] + H2O [cytosol] + leukotriene B5 [cytosol] -> ADP [cytosol] + H+ [cytosol] + Pi [cytosol] + leukotriene B5 [extracellular]
   Evidence: PMID 7966417

2854. Intracellular Transport of Cortisone
   cortisone [endoplasmic reticulum] -> cortisone [cytosol]
   Evidence: PMID 20649839, 16317684 Closed in the default model.

2855. Extracellular Transport of Cortisone
   cortisone [cytosol] <-> cortisone [extracellular]
   Evidence: PMID 20649839, 16317684

2856. Transport of Dodecanedioic Acid by FATP
   ATP [cytosol] + H2O [cytosol] + Dodecanedioic Acid [cytosol] -> ADP [cytosol] + H+ [cytosol] + Pi [cytosol] + Dodecanedioic Acid [extracellular]
   Evidence: PMID 24653705, 9831619, 5555776, 23104810 Closed in the default model.

2857. Transport of Dodecanedioic Acid by Diffusion
   Dodecanedioic Acid [cytosol] <-> Dodecanedioic Acid [extracellular]

2858. Transport of N-Formimidoyl-L-Glutamate
   N-formimino-L-glutamate [cytosol] -> N-formimino-L-glutamate [extracellular] Closed in the default model.

2859. Transport of Galactitol
   galactitol [cytosol] <-> galactitol [extracellular]

2860. Transport of Glycerol-2-Phosphate
   2 H+ [cytosol] + Glycerol 2-Phosphate [cytosol] -> 2 H+ [extracellular] + Glycerol 2-Phosphate [extracellular] Closed in the default model.

2861. Transport of Methylmalonate, Antiport with Phsophate
   methylmalonate [cytosol] + Pi [extracellular] -> Pi [cytosol] + methylmalonate [extracellular]
   Evidence: PMID 18213522 Closed in the default model.

2862. Transport of Hexadecanediocacid by FATP
   ATP [cytosol] + H2O [cytosol] + Hexadecanediocacid [cytosol] -> ADP [cytosol] + H+ [cytosol] + Pi [cytosol] + Hexadecanediocacid [extracellular]
   Evidence: PMID 24653705, 9831619, 5555776, 23104810 Closed in the default model.

2863. Transport of Hexadecanediocacid by Diffusion
   Hexadecanediocacid [cytosol] <-> Hexadecanediocacid [extracellular]
   Evidence: PMID 10331655, 11478366

2864. Transport of Homogentisate
   homogentisate [cytosol] <-> homogentisate [extracellular]

2865. Transport of Homocitrulline
   Homocitrulline [cytosol] <-> Homocitrulline [extracellular]

2866. 3- (3-Hydroxyphenyl)Propionate Transport via Proton Symport, Reversible into Caco 2 Cells
   H+ [extracellular] + 3-(3-Hydroxy-Phenyl)Propionate [extracellular] <-> H+ [cytosol] + 3-(3-Hydroxy-Phenyl)Propionate [cytosol]
   Evidence: PMID 15479001, 12663291, 12739169

2867. Transport of Hexanoate, Peroxisome
   hexanoyl-CoA [peroxisome] -> hexanoyl-CoA [cytosol] Closed in the default model.

2868. MAR00169
   hexanoyl-CoA [cytosol] <-> hexanoyl-CoA [mitochondria]
   Genes: DBI

2869. Transport of Hexanoate, Cytosol
   hexanoyl-CoA [cytosol] <-> hexanoyl-CoA [extracellular]

2870. Transport of W-Carboxy Leukotriene B4, Active Transport
   20-COOH-LTB4 [cytosol] + ATP [cytosol] + H2O [cytosol] -> ADP [cytosol] + H+ [cytosol] + Pi [cytosol] + 20-COOH-LTB4 [extracellular]
   Evidence: PMID 7966417 Closed in the default model.

2871. Transport of W-Hydroxyl Leukotriene B4, Intracellular Transport
   20-OH-LTB4 [endoplasmic reticulum] + ATP [endoplasmic reticulum] + H2O [endoplasmic reticulum] -> 20-OH-LTB4 [cytosol] + ADP [endoplasmic reticulum] + H+ [endoplasmic reticulum] + Pi [endoplasmic reticulum]
   Evidence: PMID 7966417 Closed in the default model.

2872. Transport of W-Hydroxyl Leukotriene B4, Active Transport
   20-OH-LTB4 [cytosol] + ATP [cytosol] + H2O [cytosol] -> ADP [cytosol] + H+ [cytosol] + Pi [cytosol] + 20-OH-LTB4 [extracellular]
   Evidence: PMID 7966417 Closed in the default model.

2873. Transport of L-Pipecolic Acid by Sodium Symport, Extracellular
   Na+ [cytosol] + L-pipecolate [cytosol] <-> Na+ [extracellular] + L-pipecolate [extracellular]
   Evidence: PMID 7464982

2874. Transport of L-Pipecolic Acid by Sodium Symport, Intracellular
   Na+ [cytosol] + L-pipecolate [cytosol] <-> L-pipecolate [peroxisome] + Na+ [peroxisome]
   Evidence: PMID 7464982

2875. Transport of Lathosterol, Energy Dependant
   ATP [cytosol] + H2O [cytosol] + lathosterol [cytosol] -> ADP [cytosol] + H+ [cytosol] + Pi [cytosol] + lathosterol [extracellular] Closed in the default model.

2876. Transport of Lathosterol, Diffusion
   lathosterol [cytosol] <-> lathosterol [extracellular]

2877. Transport of (R)-Mevalonate
   (R)-mevalonate [cytosol] <-> (R)-mevalonate [extracellular]
   Evidence: PMID 3643925

2878. Transport of N- (Omega)-Hydroxyarginine, Diffusion
   N-(omega)-hydroxyarginine [cytosol] -> N-(omega)-hydroxyarginine [extracellular] Closed in the default model.

2879. Transport of Phenylacetate by Diffusion
   phenylacetate [cytosol] <-> phenylacetate [extracellular]

2880. Transport of Erythro-5-Hydroxy-L-Lysinium, Diffusion
   L-hydroxylysine [cytosol] <-> L-hydroxylysine [extracellular]

2881. Transport of O-Phospho-L-Serine, Diffusion
   3-phosphoserine [cytosol] <-> 3-phosphoserine [extracellular]

2882. Transport of L-Saccharopinate, Intracellular
   saccharopine [cytosol] -> saccharopine [mitochondria] Closed in the default model.

2883. Transport of L-Saccharopinate, Extracellular
   saccharopine [cytosol] -> saccharopine [extracellular] Closed in the default model.

2884. Transport of Sebacic Acid by Diffusion
   Sebacicacid [cytosol] <-> Sebacicacid [extracellular]
   Evidence: PMID 20086080, 16829065, 19801636, 10446294

2885. Transport of Suberic Acid by Diffusion
   Suberic Acid [cytosol] <-> Suberic Acid [extracellular]
   Evidence: PMID 20086080, 16829065, 19801636, 10446294

2886. Transport of Cis-5, 8-Tetradecadienoic Acid, Active Transport
   ATP [cytosol] + H2O [cytosol] + Cia-5,8, Tetradecadienoic Acid [cytosol] -> ADP [cytosol] + H+ [cytosol] + Pi [cytosol] + Cia-5,8, Tetradecadienoic Acid [extracellular]
   Evidence: PMID 24653705, 9831619, 5555776, 23104810 Closed in the default model.

2887. Transport of Cis-5, 8-Tetradecadienoic Acid, Diffusion
   Cia-5,8, Tetradecadienoic Acid [cytosol] -> Cia-5,8, Tetradecadienoic Acid [extracellular] Closed in the default model.

2888. Transport of L-Threonate by Active Transport
   ATP [cytosol] + H2O [cytosol] + threonate [cytosol] -> ADP [cytosol] + H+ [cytosol] + Pi [cytosol] + threonate [extracellular]
   Evidence: PMID 10420182 Closed in the default model.

2889. Transport of Urocanate
   urocanate [cytosol] <-> urocanate [extracellular]

2890. Transport of W-Hydroxyl Arachidonic Acid, Intracellular
   10-HETE [endoplasmic reticulum] + ATP [endoplasmic reticulum] + H2O [endoplasmic reticulum] -> 10-HETE [cytosol] + ADP [endoplasmic reticulum] + H+ [endoplasmic reticulum] + Pi [endoplasmic reticulum]
   Evidence: PMID 24653705, 9831619, 5555776, 23104810 Closed in the default model.

2891. Transport of Acetyl Isoleucine, Intracellular
   Acetyl Isoleucine (Chemspider Id: 9964364) [mitochondria] -> Acetyl Isoleucine (Chemspider Id: 9964364) [cytosol] Closed in the default model.

2892. Transport of Acetyl Isoleucine, Extracellular
   Acetyl Isoleucine (Chemspider Id: 9964364) [cytosol] -> Acetyl Isoleucine (Chemspider Id: 9964364) [extracellular] Closed in the default model.

2893. Transport of Acetyl Leucine, Intracellular
   N-Acetylleucine [mitochondria] -> N-Acetylleucine [cytosol] Closed in the default model.

2894. Transport of Acetyl Leucine, Extracellular
   N-Acetylleucine [cytosol] -> N-Acetylleucine [extracellular] Closed in the default model.

2895. Transport of Acetyl Homoserine, Intracellular
   Acetylhomoserine [mitochondria] -> Acetylhomoserine [cytosol] Closed in the default model.

2896. Transport of Acetyl Homoserine, Extracellular
   Acetylhomoserine [cytosol] -> Acetylhomoserine [extracellular] Closed in the default model.

2897. Transport of Phenylacetylglycine, Extracellular
   Phenylacetylglycine_phacgly [cytosol] -> Phenylacetylglycine_phacgly [extracellular] Closed in the default model.

2898. Transport of Estriol
   ATP [cytosol] + estriol [cytosol] + H2O [cytosol] -> ADP [cytosol] + estriol [extracellular] + H+ [cytosol] + Pi [cytosol]
   Evidence: PMID 19489700 Closed in the default model.

2899. P-Cresol Uptake into the Liver
   P-Cresol [extracellular] -> P-Cresol [cytosol]
   Evidence: PMID 21343587 Closed in the default model.

2900. Transport of Trehalose, Reversible
   trehalose [extracellular] -> trehalose [cytosol]
   Evidence: PMID 12065209 Closed in the default model.

2901. Transport of 16Alpha-Hydroxyestrone
   16alpha-hydroxyestrone [cytosol] <-> 16alpha-hydroxyestrone [extracellular]
   Evidence: PMID 24870542

2902. Transport of Maltotetraose, Reversible
   maltotetraose [extracellular] <-> maltotetraose [cytosol]
   Evidence: PMID 24870542

2903. Transport of 6,7-Dihydrobiopterin
   dihydrobiopterin [cytosol] <-> dihydrobiopterin [extracellular]
   Evidence: PMID 24870542

2904. Transport of AlaArgCys, Extracellular
   H+ [extracellular] + Alanyl-Arginyl-Cysteine [extracellular] -> H+ [cytosol] + Alanyl-Arginyl-Cysteine [cytosol]
   Genes: SLC15A1 or SLC15A2 Closed in the default model.

2905. Transport of AlaArgGly, Extracellular
   H+ [extracellular] + Alanyl-Arginyl-Glycine [extracellular] -> H+ [cytosol] + Alanyl-Arginyl-Glycine [cytosol]
   Genes: SLC15A1 or SLC15A2 Closed in the default model.

2906. Transport of AlaAsnLeu, Extracellular
   H+ [extracellular] + Alanyl-Asparaginyl-Leucine [extracellular] -> H+ [cytosol] + Alanyl-Asparaginyl-Leucine [cytosol]
   Genes: SLC15A1 or SLC15A2 Closed in the default model.

2907. Transport of AlaGlyLys, Extracellular
   H+ [extracellular] + Alanyl-Glycyl-Lysine [extracellular] -> H+ [cytosol] + Alanyl-Glycyl-Lysine [cytosol]
   Genes: SLC15A1 or SLC15A2 Closed in the default model.

2908. Transport of AlaHisAla, Extracellular
   H+ [extracellular] + Alanyl-Histidyl-Alanine [extracellular] -> H+ [cytosol] + Alanyl-Histidyl-Alanine [cytosol]
   Genes: SLC15A1 or SLC15A2 Closed in the default model.

2909. Transport of AlaLysThr, Extracellular
   H+ [extracellular] + Alanyl-Lysine-Threonine [extracellular] -> H+ [cytosol] + Alanyl-Lysine-Threonine [cytosol]
   Genes: SLC15A1 or SLC15A2 Closed in the default model.

2910. Transport of ArgAlaAla, Extracellular
   H+ [extracellular] + Arginyl-Alanyl-Alanine [extracellular] -> H+ [cytosol] + Arginyl-Alanyl-Alanine [cytosol]
   Genes: SLC15A1 or SLC15A2 Closed in the default model.

2911. Transport of ArgAlaPhe, Extracellular
   H+ [extracellular] + Arginyl-Alanine-Phenylalanine [extracellular] -> H+ [cytosol] + Arginyl-Alanine-Phenylalanine [cytosol]
   Genes: SLC15A1 or SLC15A2 Closed in the default model.

2912. Transport of ArgAlaThr, Extracellular
   H+ [extracellular] + Arginyl-Alanyl-Threonine [extracellular] -> H+ [cytosol] + Arginyl-Alanyl-Threonine [cytosol]
   Genes: SLC15A1 or SLC15A2 Closed in the default model.

2913. Transport of ArgArg, Extracellular
   H+ [extracellular] + Arginyl-Arginine [extracellular] -> H+ [cytosol] + Arginyl-Arginine [cytosol]
   Genes: SLC15A1 or SLC15A2 Closed in the default model.

2914. Transport of ArgArgLys, Extracellular
   H+ [extracellular] + Arginyl-Arginyl-Lysine [extracellular] -> H+ [cytosol] + Arginyl-Arginyl-Lysine [cytosol]
   Genes: SLC15A1 or SLC15A2 Closed in the default model.

2915. Transport of ArgArgMet, Extracellular
   H+ [extracellular] + Arginyl-Arginyl-Metheonine [extracellular] -> H+ [cytosol] + Arginyl-Arginyl-Metheonine [cytosol]
   Genes: SLC15A1 or SLC15A2 Closed in the default model.

2916. Transport of ArgCysGly, Extracellular
   H+ [extracellular] + Arginyl-Cystinyl-Glycine [extracellular] -> H+ [cytosol] + Arginyl-Cystinyl-Glycine [cytosol]
   Genes: SLC15A1 or SLC15A2 Closed in the default model.

2917. Transport of ArgCysSer, Extracellular
   H+ [extracellular] + Arginyl-Cystinyl-Serine [extracellular] -> H+ [cytosol] + Arginyl-Cystinyl-Serine [cytosol]
   Genes: SLC15A1 or SLC15A2 Closed in the default model.

2918. Transport of ArgGluGlu, Extracellular
   H+ [extracellular] + Arginyl-Glutamyl-Glutamate [extracellular] -> H+ [cytosol] + Arginyl-Glutamyl-Glutamate [cytosol]
   Genes: SLC15A1 or SLC15A2 Closed in the default model.

2919. Transport of ArgGluPro, Extracellular
   H+ [extracellular] + Arginyl-Glutamyl-Proline [extracellular] -> H+ [cytosol] + Arginyl-Glutamyl-Proline [cytosol]
   Genes: SLC15A1 or SLC15A2 Closed in the default model.

2920. Transport of ArgGlyGly, Extracellular
   H+ [extracellular] + Arginyl-Glycyl-Glycine [extracellular] -> H+ [cytosol] + Arginyl-Glycyl-Glycine [cytosol]
   Genes: SLC15A1 or SLC15A2 Closed in the default model.

2921. Transport of ArgHisThr, Extracellular
   H+ [extracellular] + Arginyl-Histidyl-Threonine [extracellular] -> H+ [cytosol] + Arginyl-Histidyl-Threonine [cytosol]
   Genes: SLC15A1 or SLC15A2 Closed in the default model.

2922. Transport of ArgLeuPhe, Extracellular
   H+ [extracellular] + Arginyl-Leucyl-Phenylalanine [extracellular] -> H+ [cytosol] + Arginyl-Leucyl-Phenylalanine [cytosol]
   Genes: SLC15A1 or SLC15A2 Closed in the default model.

2923. Transport of ArgLysAsp, Extracellular
   H+ [extracellular] + Arginyl-Lysyl-Aspartate [extracellular] -> H+ [cytosol] + Arginyl-Lysyl-Aspartate [cytosol]
   Genes: SLC15A1 or SLC15A2 Closed in the default model.

2924. Transport of ArgPheArg, Extracellular
   H+ [extracellular] + Arginyl-Phenylalanine-Arginine [extracellular] -> H+ [cytosol] + Arginyl-Phenylalanine-Arginine [cytosol]
   Genes: SLC15A1 or SLC15A2 Closed in the default model.

2925. Transport of ArgProMet, Extracellular
   H+ [extracellular] + Arginyl-Prolyl-Methionine [extracellular] -> H+ [cytosol] + Arginyl-Prolyl-Methionine [cytosol]
   Genes: SLC15A1 or SLC15A2 Closed in the default model.

2926. Transport of ArgProThr, Extracellular
   H+ [extracellular] + Arginyl-Prolyl-Threonine [extracellular] -> H+ [cytosol] + Arginyl-Prolyl-Threonine [cytosol]
   Genes: SLC15A1 or SLC15A2 Closed in the default model.

2927. Transport of ArgSerSer, Extracellular
   H+ [extracellular] + Arginyl-Seryl-Serine [extracellular] -> H+ [cytosol] + Arginyl-Seryl-Serine [cytosol]
   Genes: SLC15A1 or SLC15A2 Closed in the default model.

2928. Transport of ArgtyrVal, Extracellular
   H+ [extracellular] + Argtyrval [extracellular] -> H+ [cytosol] + Argtyrval [cytosol]
   Genes: SLC15A1 or SLC15A2 Closed in the default model.

2929. Transport of ArgValCys, Extracellular
   H+ [extracellular] + Arginyl-Valyl-Cysteine [extracellular] -> H+ [cytosol] + Arginyl-Valyl-Cysteine [cytosol]
   Genes: SLC15A1 or SLC15A2 Closed in the default model.

2930. Transport of ArgValTrp, Extracellular
   H+ [extracellular] + Arginyl-Valyl-Tryptophan [extracellular] -> H+ [cytosol] + Arginyl-Valyl-Tryptophan [cytosol]
   Genes: SLC15A1 or SLC15A2 Closed in the default model.

2931. Transport of AsnAsnArg, Extracellular
   H+ [extracellular] + Asparaginyl-Asparaginyl-Arginine [extracellular] -> H+ [cytosol] + Asparaginyl-Asparaginyl-Arginine [cytosol]
   Genes: SLC15A1 or SLC15A2 Closed in the default model.

2932. Transport of AsnCysCys, Extracellular
   H+ [extracellular] + Asparaginyl-Cysteinyl-Cysteine [extracellular] -> H+ [cytosol] + Asparaginyl-Cysteinyl-Cysteine [cytosol]
   Genes: SLC15A1 or SLC15A2 Closed in the default model.

2933. Transport of AsnMetPro, Extracellular
   H+ [extracellular] + Asparaginyl-Methionyl-Proline [extracellular] -> H+ [cytosol] + Asparaginyl-Methionyl-Proline [cytosol]
   Genes: SLC15A1 or SLC15A2 Closed in the default model.

2934. Transport of AsnPheAsp, Extracellular
   H+ [extracellular] + Asparaginyl-Phenylalanyl-Aspartate [extracellular] -> H+ [cytosol] + Asparaginyl-Phenylalanyl-Aspartate [cytosol]
   Genes: SLC15A1 or SLC15A2 Closed in the default model.

2935. Transport of AsnPheCys, Extracellular
   H+ [extracellular] + Asparaginyl-Phenylalanyl-Cysteine [extracellular] -> H+ [cytosol] + Asparaginyl-Phenylalanyl-Cysteine [cytosol]
   Genes: SLC15A1 or SLC15A2 Closed in the default model.

2936. Transport of AsntyrGly, Extracellular
   H+ [extracellular] + Asparaginyl-Tyrosyl-Glycine [extracellular] -> H+ [cytosol] + Asparaginyl-Tyrosyl-Glycine [cytosol]
   Genes: SLC15A1 or SLC15A2 Closed in the default model.

2937. Transport of AsntyrPhe, Extracellular
   H+ [extracellular] + Asparaginyl-Tyrosyl-Phenylalanine [extracellular] -> H+ [cytosol] + Asparaginyl-Tyrosyl-Phenylalanine [cytosol]
   Genes: SLC15A1 or SLC15A2 Closed in the default model.

2938. Transport of AsntyrThr, Extracellular
   H+ [extracellular] + Asparaginyl-Tyrosyl-Threonine [extracellular] -> H+ [cytosol] + Asparaginyl-Tyrosyl-Threonine [cytosol]
   Genes: SLC15A1 or SLC15A2 Closed in the default model.

2939. Transport of AspAlaArg, Extracellular
   H+ [extracellular] + Asparaginyl-Alanyl-Arginine [extracellular] -> H+ [cytosol] + Asparaginyl-Alanyl-Arginine [cytosol]
   Genes: SLC15A1 or SLC15A2 Closed in the default model.

2940. Transport of AspAsnGlu, Extracellular
   H+ [extracellular] + Aspartyl-Asparaginyl-Glutamate [extracellular] -> H+ [cytosol] + Aspartyl-Asparaginyl-Glutamate [cytosol]
   Genes: SLC15A1 or SLC15A2 Closed in the default model.

2941. Transport of AspGlu, Extracellular
   H+ [extracellular] + Aspartyl-Glutamate [extracellular] -> H+ [cytosol] + Aspartyl-Glutamate [cytosol]
   Genes: SLC15A1 or SLC15A2 Closed in the default model.

2942. Transport of AspGluPro, Extracellular
   H+ [extracellular] + Aspartyl-Glutamyl-Proline [extracellular] -> H+ [cytosol] + Aspartyl-Glutamyl-Proline [cytosol]
   Genes: SLC15A1 or SLC15A2 Closed in the default model.

2943. Transport of AspGluTrp, Extracellular
   H+ [extracellular] + Aspartyl-Glutamyl-Tryptophan [extracellular] -> H+ [cytosol] + Aspartyl-Glutamyl-Tryptophan [cytosol]
   Genes: SLC15A1 or SLC15A2 Closed in the default model.

2944. Transport of AspHisCys, Extracellular
   H+ [extracellular] + Aspartyl-Histidyl-Cysteine [extracellular] -> H+ [cytosol] + Aspartyl-Histidyl-Cysteine [cytosol]
   Genes: SLC15A1 or SLC15A2 Closed in the default model.

2945. Transport of AspHisPro, Extracellular
   H+ [extracellular] + Aspartyl-Histidyl-Proline [extracellular] -> H+ [cytosol] + Aspartyl-Histidyl-Proline [cytosol]
   Genes: SLC15A1 or SLC15A2 Closed in the default model.

2946. Transport of AspLysGlu, Extracellular
   H+ [extracellular] + Aspartyl-Lysyl-Glutamate [extracellular] -> H+ [cytosol] + Aspartyl-Lysyl-Glutamate [cytosol]
   Genes: SLC15A1 or SLC15A2 Closed in the default model.

2947. Transport of AspLysHis, Extracellular
   H+ [extracellular] + Aspartyl-Lysyl-Histidine [extracellular] -> H+ [cytosol] + Aspartyl-Lysyl-Histidine [cytosol]
   Genes: SLC15A1 or SLC15A2 Closed in the default model.

2948. Transport of AspMetAsp, Extracellular
   H+ [extracellular] + Aspartyl-Methionyl-Aspartate [extracellular] -> H+ [cytosol] + Aspartyl-Methionyl-Aspartate [cytosol]
   Genes: SLC15A1 or SLC15A2 Closed in the default model.

2949. Transport of AspProLys, Extracellular
   H+ [extracellular] + Aspartyl-Prolyl-Lysine [extracellular] -> H+ [cytosol] + Aspartyl-Prolyl-Lysine [cytosol]
   Genes: SLC15A1 or SLC15A2 Closed in the default model.

2950. Transport of AspValAsn, Extracellular
   H+ [extracellular] + Aspartyl-Valyl-Asparagine [extracellular] -> H+ [cytosol] + Aspartyl-Valyl-Asparagine [cytosol]
   Genes: SLC15A1 or SLC15A2 Closed in the default model.

2951. Transport of CysAsnMet, Extracellular
   H+ [extracellular] + Cystyl-Asparaginyl-Methionine [extracellular] -> H+ [cytosol] + Cystyl-Asparaginyl-Methionine [cytosol]
   Genes: SLC15A1 or SLC15A2 Closed in the default model.

2952. Transport of CysAspPhe, Extracellular
   H+ [extracellular] + Cystyl-Aspartyl-Phenylalanine [extracellular] -> H+ [cytosol] + Cystyl-Aspartyl-Phenylalanine [cytosol]
   Genes: SLC15A1 or SLC15A2 Closed in the default model.

2953. Transport of CysCys, Extracellular
   H+ [extracellular] + Cystyl-Cysteine [extracellular] -> H+ [cytosol] + Cystyl-Cysteine [cytosol]
   Genes: SLC15A1 or SLC15A2 Closed in the default model.

2954. Transport of CysGlnMet, Extracellular
   H+ [extracellular] + Cystyl-Glutaminyl-Methionine [extracellular] -> H+ [cytosol] + Cystyl-Glutaminyl-Methionine [cytosol]
   Genes: SLC15A1 or SLC15A2 Closed in the default model.

2955. Transport of CysGluHis, Extracellular
   H+ [extracellular] + Cystyl-Glutamyl-Histidine [extracellular] -> H+ [cytosol] + Cystyl-Glutamyl-Histidine [cytosol]
   Genes: SLC15A1 or SLC15A2 Closed in the default model.

2956. Transport of CysGluTrp, Extracellular
   H+ [extracellular] + Cystyl-Glutamyl-Tryptophan [extracellular] -> H+ [cytosol] + Cystyl-Glutamyl-Tryptophan [cytosol]
   Genes: SLC15A1 or SLC15A2 Closed in the default model.

2957. Transport of CysLeuThr, Extracellular
   H+ [extracellular] + Cystyl-Leucyl-Threonine [extracellular] -> H+ [cytosol] + Cystyl-Leucyl-Threonine [cytosol]
   Genes: SLC15A1 or SLC15A2 Closed in the default model.

2958. Transport of CysSerMet, Extracellular
   H+ [extracellular] + Cystyl-Seryl-Methionine [extracellular] -> H+ [cytosol] + Cystyl-Seryl-Methionine [cytosol]
   Genes: SLC15A1 or SLC15A2 Closed in the default model.

2959. Transport of CystyrAsn, Extracellular
   H+ [extracellular] + Cystyl-Tyrosyl-Asparagine [extracellular] -> H+ [cytosol] + Cystyl-Tyrosyl-Asparagine [cytosol]
   Genes: SLC15A1 or SLC15A2 Closed in the default model.

2960. Transport of GlnAsnGln, Extracellular
   H+ [extracellular] + Glutaminyl-Asparaginyl-Glutamine [extracellular] -> H+ [cytosol] + Glutaminyl-Asparaginyl-Glutamine [cytosol]
   Genes: SLC15A1 or SLC15A2 Closed in the default model.

2961. Transport of GlnHisHis, Extracellular
   H+ [extracellular] + Glutaminyl-Histidyl-Histidine [extracellular] -> H+ [cytosol] + Glutaminyl-Histidyl-Histidine [cytosol]
   Genes: SLC15A1 or SLC15A2 Closed in the default model.

2962. Transport of GlnHisLys, Extracellular
   H+ [extracellular] + Glutaminyl-Histidyl-Lysine [extracellular] -> H+ [cytosol] + Glutaminyl-Histidyl-Lysine [cytosol]
   Genes: SLC15A1 or SLC15A2 Closed in the default model.

2963. Transport of GlnLysLys, Extracellular
   H+ [extracellular] + Glutaminyl-Lysyl-Lysine [extracellular] -> H+ [cytosol] + Glutaminyl-Lysyl-Lysine [cytosol]
   Genes: SLC15A1 or SLC15A2 Closed in the default model.

2964. Transport of GlnLysTrp, Extracellular
   H+ [extracellular] + Glutaminyl-Lysyl-Tryptophan [extracellular] -> H+ [cytosol] + Glutaminyl-Lysyl-Tryptophan [cytosol]
   Genes: SLC15A1 or SLC15A2 Closed in the default model.

2965. Transport of GlnProGlu, Extracellular
   H+ [extracellular] + Glutaminyl-Prolyl-Glutamate [extracellular] -> H+ [cytosol] + Glutaminyl-Prolyl-Glutamate [cytosol]
   Genes: SLC15A1 or SLC15A2 Closed in the default model.

2966. Transport of GlnTrpGlu, Extracellular
   H+ [extracellular] + Glutaminyl-Tryptophanyl-Glutamate [extracellular] -> H+ [cytosol] + Glutaminyl-Tryptophanyl-Glutamate [cytosol]
   Genes: SLC15A1 or SLC15A2 Closed in the default model.

2967. Transport of GlntyrLeu, Extracellular
   H+ [extracellular] + Glutaminyl-Tyrosyl-Leucine [extracellular] -> H+ [cytosol] + Glutaminyl-Tyrosyl-Leucine [cytosol]
   Genes: SLC15A1 or SLC15A2 Closed in the default model.

2968. Transport of GluArgLeu, Extracellular
   H+ [extracellular] + Glutaminyl-Arginyl-Leucine [extracellular] -> H+ [cytosol] + Glutaminyl-Arginyl-Leucine [cytosol]
   Genes: SLC15A1 or SLC15A2 Closed in the default model.

2969. Transport of GluAsnLeu, Extracellular
   H+ [extracellular] + Glutaminyl-Asparaginyl-Leucine [extracellular] -> H+ [cytosol] + Glutaminyl-Asparaginyl-Leucine [cytosol]
   Genes: SLC15A1 or SLC15A2 Closed in the default model.

2970. Transport of GluGlu, Extracellular
   H+ [extracellular] + Glutamyl-Glutamate [extracellular] -> H+ [cytosol] + Glutamyl-Glutamate [cytosol]
   Genes: SLC15A1 or SLC15A2 Closed in the default model.

2971. Transport of GluIleLys, Extracellular
   H+ [extracellular] + Glutamyl-Isoleucyl-Lysine [extracellular] -> H+ [cytosol] + Glutamyl-Isoleucyl-Lysine [cytosol]
   Genes: SLC15A1 or SLC15A2 Closed in the default model.

2972. Transport of GluLeu, Extracellular
   H+ [extracellular] + Glutamyl-Leucine [extracellular] -> H+ [cytosol] + Glutamyl-Leucine [cytosol]
   Genes: SLC15A1 or SLC15A2 Closed in the default model.

2973. Transport of GluMet, Extracellular
   H+ [extracellular] + Glutamyl-Methionine [extracellular] -> H+ [cytosol] + Glutamyl-Methionine [cytosol]
   Genes: SLC15A1 or SLC15A2 Closed in the default model.

2974. Transport of GluMetHis, Extracellular
   H+ [extracellular] + Glutamyl-Methioninyl-Histidine [extracellular] -> H+ [cytosol] + Glutamyl-Methioninyl-Histidine [cytosol]
   Genes: SLC15A1 or SLC15A2 Closed in the default model.

2975. Transport of GluThr, Extracellular
   H+ [extracellular] + Glutamyl-Threonine [extracellular] -> H+ [cytosol] + Glutamyl-Threonine [cytosol]
   Genes: SLC15A1 or SLC15A2 Closed in the default model.

2976. Transport of GluThrLys, Extracellular
   H+ [extracellular] + Glutamyl-Threonyl-Lysine [extracellular] -> H+ [cytosol] + Glutamyl-Threonyl-Lysine [cytosol]
   Genes: SLC15A1 or SLC15A2 Closed in the default model.

2977. Transport of GluTrpAla, Extracellular
   H+ [extracellular] + Glutamyl-Tryptophanyl-Alanine [extracellular] -> H+ [cytosol] + Glutamyl-Tryptophanyl-Alanine [cytosol]
   Genes: SLC15A1 or SLC15A2 Closed in the default model.

2978. Transport of GlyHisAsn, Extracellular
   H+ [extracellular] + Glycyl-Histidyl-Asparagine [extracellular] -> H+ [cytosol] + Glycyl-Histidyl-Asparagine [cytosol]
   Genes: SLC15A1 or SLC15A2 Closed in the default model.

2979. Transport of GlyHisLys, Extracellular
   H+ [extracellular] + Glycyl-Histidyl-Lysine [extracellular] -> H+ [cytosol] + Glycyl-Histidyl-Lysine [cytosol]
   Genes: SLC15A1 or SLC15A2 Closed in the default model.

2980. Transport of GlyLysCys, Extracellular
   H+ [extracellular] + Glycyl-Lysyl-Cysteine [extracellular] -> H+ [cytosol] + Glycyl-Lysyl-Cysteine [cytosol]
   Genes: SLC15A1 or SLC15A2 Closed in the default model.

2981. Transport of GlyLysPhe, Extracellular
   H+ [extracellular] + Glycyl-Lysyl-Phenylalanine [extracellular] -> H+ [cytosol] + Glycyl-Lysyl-Phenylalanine [cytosol]
   Genes: SLC15A1 or SLC15A2 Closed in the default model.

2982. Transport of GlytyrLys, Extracellular
   H+ [extracellular] + Glycyl-Tyrosyl-Lysine [extracellular] -> H+ [cytosol] + Glycyl-Tyrosyl-Lysine [cytosol]
   Genes: SLC15A1 or SLC15A2 Closed in the default model.

2983. Transport of GlyValHis, Extracellular
   H+ [extracellular] + Glycyl-Valyl-Histidine [extracellular] -> H+ [cytosol] + Glycyl-Valyl-Histidine [cytosol]
   Genes: SLC15A1 or SLC15A2 Closed in the default model.

2984. Transport of HisArgCys, Extracellular
   H+ [extracellular] + Histidyl-Arginyl-Cysteine [extracellular] -> H+ [cytosol] + Histidyl-Arginyl-Cysteine [cytosol]
   Genes: SLC15A1 or SLC15A2 Closed in the default model.

2985. Transport of HisArgSer, Extracellular
   H+ [extracellular] + Histidyl-Arginyl-Serine [extracellular] -> H+ [cytosol] + Histidyl-Arginyl-Serine [cytosol]
   Genes: SLC15A1 or SLC15A2 Closed in the default model.

2986. Transport of HisAsp, Extracellular
   H+ [extracellular] + Histidyl-Aspartate [extracellular] -> H+ [cytosol] + Histidyl-Aspartate [cytosol]
   Genes: SLC15A1 or SLC15A2 Closed in the default model.

2987. Transport of HisCysCys, Extracellular
   H+ [extracellular] + Histidyl-Cystyl-Cysteine [extracellular] -> H+ [cytosol] + Histidyl-Cystyl-Cysteine [cytosol]
   Genes: SLC15A1 or SLC15A2 Closed in the default model.

2988. Transport of HisGlnAla, Extracellular
   H+ [extracellular] + Histidyl-Glutaminyl-Alanine [extracellular] -> H+ [cytosol] + Histidyl-Glutaminyl-Alanine [cytosol]
   Genes: SLC15A1 or SLC15A2 Closed in the default model.

2989. Transport of HisGlu, Extracellular
   H+ [extracellular] + Histidyl-Glutamate [extracellular] -> H+ [cytosol] + Histidyl-Glutamate [cytosol]
   Genes: SLC15A1 or SLC15A2 Closed in the default model.

2990. Transport of HisGluGln, Extracellular
   H+ [extracellular] + Histidyl-Glutamyl-Glutamine [extracellular] -> H+ [cytosol] + Histidyl-Glutamyl-Glutamine [cytosol]
   Genes: SLC15A1 or SLC15A2 Closed in the default model.

2991. Transport of HisGlyLys, Extracellular
   H+ [extracellular] + Histidyl-Lysyl-Lysine [extracellular] -> H+ [cytosol] + Histidyl-Lysyl-Lysine [cytosol]
   Genes: SLC15A1 or SLC15A2 Closed in the default model.

2992. Transport of HisHisLys, Extracellular
   H+ [extracellular] + Histidyl-Histidyl-Lysine [extracellular] -> H+ [cytosol] + Histidyl-Histidyl-Lysine [cytosol]
   Genes: SLC15A1 or SLC15A2 Closed in the default model.

2993. Transport of HisLysAla, Extracellular
   H+ [extracellular] + Histidyl-Lysyl-Alanine [extracellular] -> H+ [cytosol] + Histidyl-Lysyl-Alanine [cytosol]
   Genes: SLC15A1 or SLC15A2 Closed in the default model.

2994. Transport of HisLysGlu, Extracellular
   H+ [extracellular] + Histidyl-Lysyl-Glutamate [extracellular] -> H+ [cytosol] + Histidyl-Lysyl-Glutamate [cytosol]
   Genes: SLC15A1 or SLC15A2 Closed in the default model.

2995. Transport of HisLysIle, Extracellular
   H+ [extracellular] + Histidyl-Lysyl-Isoleucine [extracellular] -> H+ [cytosol] + Histidyl-Lysyl-Isoleucine [cytosol]
   Genes: SLC15A1 or SLC15A2 Closed in the default model.

2996. Transport of HisLysThr, Extracellular
   H+ [extracellular] + Histidyl-Lysyl-Threonine [extracellular] -> H+ [cytosol] + Histidyl-Lysyl-Threonine [cytosol]
   Genes: SLC15A1 or SLC15A2 Closed in the default model.

2997. Transport of HisLysVal, Extracellular
   H+ [extracellular] + Histidyl-Lysyl-Valine [extracellular] -> H+ [cytosol] + Histidyl-Lysyl-Valine [cytosol]
   Genes: SLC15A1 or SLC15A2 Closed in the default model.

2998. Transport of HisMet, Extracellular
   H+ [extracellular] + Histidyl-Methionine [extracellular] -> H+ [cytosol] + Histidyl-Methionine [cytosol]
   Genes: SLC15A1 or SLC15A2 Closed in the default model.

2999. Transport of HisMetGln, Extracellular
   H+ [extracellular] + Histidyl-Methionyl-Glutamine [extracellular] -> H+ [cytosol] + Histidyl-Methionyl-Glutamine [cytosol]
   Genes: SLC15A1 or SLC15A2 Closed in the default model.

3000. Transport of HisPheArg, Extracellular
   H+ [extracellular] + Histidyl-Phenylalanyl-Arginine [extracellular] -> H+ [cytosol] + Histidyl-Phenylalanyl-Arginine [cytosol]
   Genes: SLC15A1 or SLC15A2 Closed in the default model.

3001. Transport of HisProLys, Extracellular
   H+ [extracellular] + Histidyl-Prolyl-Lysine [extracellular] -> H+ [cytosol] + Histidyl-Prolyl-Lysine [cytosol]
   Genes: SLC15A1 or SLC15A2 Closed in the default model.

3002. Transport of HisTrpHis, Extracellular
   H+ [extracellular] + Histidyl-Tryptophanyl-Histidine [extracellular] -> H+ [cytosol] + Histidyl-Tryptophanyl-Histidine [cytosol]
   Genes: SLC15A1 or SLC15A2 Closed in the default model.

3003. Transport of IleArgIle, Extracellular
   H+ [extracellular] + Isoleucyl-Arginyl-Isoleucine [extracellular] -> H+ [cytosol] + Isoleucyl-Arginyl-Isoleucine [cytosol]
   Genes: SLC15A1 or SLC15A2 Closed in the default model.

3004. Transport of IleAsnHis, Extracellular
   H+ [extracellular] + Isoleucyl-Asparaginyl-Histidine [extracellular] -> H+ [cytosol] + Isoleucyl-Asparaginyl-Histidine [cytosol]
   Genes: SLC15A1 or SLC15A2 Closed in the default model.

3005. Transport of IleAsp, Extracellular
   H+ [extracellular] + Isolecyl-Aspartate [extracellular] -> H+ [cytosol] + Isolecyl-Aspartate [cytosol]
   Genes: SLC15A1 or SLC15A2 Closed in the default model.

3006. Transport of IleGlnGlu, Extracellular
   H+ [extracellular] + Isolecyl-Glutaminyl-Glutamate [extracellular] -> H+ [cytosol] + Isolecyl-Glutaminyl-Glutamate [cytosol]
   Genes: SLC15A1 or SLC15A2 Closed in the default model.

3007. Transport of IleGlyArg, Extracellular
   H+ [extracellular] + Isolecyl-Glycyl-Arginine [extracellular] -> H+ [cytosol] + Isolecyl-Glycyl-Arginine [cytosol]
   Genes: SLC15A1 or SLC15A2 Closed in the default model.

3008. Transport of IleProLys, Extracellular
   H+ [extracellular] + Isolecyl-Prolyl-Lysine [extracellular] -> H+ [cytosol] + Isolecyl-Prolyl-Lysine [cytosol]
   Genes: SLC15A1 or SLC15A2 Closed in the default model.

3009. Transport of IleSerArg, Extracellular
   H+ [extracellular] + Isolecyl-Seryl-Arginine [extracellular] -> H+ [cytosol] + Isolecyl-Seryl-Arginine [cytosol]
   Genes: SLC15A1 or SLC15A2 Closed in the default model.

3010. Transport of IleTrptyr, Extracellular
   H+ [extracellular] + Isolecyl-Tryptophanyl-Tyrosine [extracellular] -> H+ [cytosol] + Isolecyl-Tryptophanyl-Tyrosine [cytosol]
   Genes: SLC15A1 or SLC15A2 Closed in the default model.

3011. Transport of LeuAlaArg, Extracellular
   H+ [extracellular] + Leucyl-Alanyl-Arginine [extracellular] -> H+ [cytosol] + Leucyl-Alanyl-Arginine [cytosol]
   Genes: SLC15A1 or SLC15A2 Closed in the default model.

3012. Transport of LeuAsnAsp, Extracellular
   H+ [extracellular] + Leucyl-Asparaginyl-Aspartate [extracellular] -> H+ [cytosol] + Leucyl-Asparaginyl-Aspartate [cytosol]
   Genes: SLC15A1 or SLC15A2 Closed in the default model.

3013. Transport of LeuAspLys, Extracellular
   H+ [extracellular] + Leucyl-Aspartyl-Lysine [extracellular] -> H+ [cytosol] + Leucyl-Aspartyl-Lysine [cytosol]
   Genes: SLC15A1 or SLC15A2 Closed in the default model.

3014. Transport of LeuLeuTrp, Extracellular
   H+ [extracellular] + Leucyl-Leucyl-Tryptophan [extracellular] -> H+ [cytosol] + Leucyl-Leucyl-Tryptophan [cytosol]
   Genes: SLC15A1 or SLC15A2 Closed in the default model.

3015. Transport of LeuPro, Extracellular
   H+ [extracellular] + Leucyl-Proline [extracellular] -> H+ [cytosol] + Leucyl-Proline [cytosol]
   Genes: SLC15A1 or SLC15A2 Closed in the default model.

3016. Transport of LeuProArg, Extracellular
   H+ [extracellular] + Leucyl-Prolyl-Arginine [extracellular] -> H+ [cytosol] + Leucyl-Prolyl-Arginine [cytosol]
   Genes: SLC15A1 or SLC15A2 Closed in the default model.

3017. Transport of LeuSerTrp, Extracellular
   H+ [extracellular] + Leucyl-Seryl-Tryptophan [extracellular] -> H+ [cytosol] + Leucyl-Seryl-Tryptophan [cytosol]
   Genes: SLC15A1 or SLC15A2 Closed in the default model.

3018. Transport of LeuTrp, Extracellular
   H+ [extracellular] + Leucyl-Tryptophan [extracellular] -> H+ [cytosol] + Leucyl-Tryptophan [cytosol]
   Genes: SLC15A1 or SLC15A2 Closed in the default model.

3019. Transport of LeuTrpArg, Extracellular
   H+ [extracellular] + Leucyl-Tryptophanyl-Arginine [extracellular] -> H+ [cytosol] + Leucyl-Tryptophanyl-Arginine [cytosol]
   Genes: SLC15A1 or SLC15A2 Closed in the default model.

3020. Transport of Leutyrtyr, Extracellular
   H+ [extracellular] + Leucyl-Tyrosyl-Tyrosine [extracellular] -> H+ [cytosol] + Leucyl-Tyrosyl-Tyrosine [cytosol]
   Genes: SLC15A1 or SLC15A2 Closed in the default model.

3021. Transport of LeuVal, Extracellular
   H+ [extracellular] + Leucyl-Valine [extracellular] -> H+ [cytosol] + Leucyl-Valine [cytosol]
   Genes: SLC15A1 or SLC15A2 Closed in the default model.

3022. Transport of LysArgLeu, Extracellular
   H+ [extracellular] + Lysyl-Arginyl-Leucine [extracellular] -> H+ [cytosol] + Lysyl-Arginyl-Leucine [cytosol]
   Genes: SLC15A1 or SLC15A2 Closed in the default model.

3023. Transport of LysCysHis, Extracellular
   H+ [extracellular] + Lysyl-Cysteinyl-Histidine [extracellular] -> H+ [cytosol] + Lysyl-Cysteinyl-Histidine [cytosol]
   Genes: SLC15A1 or SLC15A2 Closed in the default model.

Subsystem: Transport reactions